C5-branched dibasic acid metabolism in Homo sapiens
Subsystem of blankName (saracardoso/Metabolic_Models), a genome-scale metabolic model of Homo sapiens. It holds 8 reactions and 3 genes.

- (3S)-citramalyl-CoA -> H2O + itaconyl-CoA in the mitochondria. MAR08664 (EC 4.2.1.56), no gene assigned. KEGG R02491; MetaNetX MNXR96733. Closed in the default model.
- CoA + GTP + itaconate <-> GDP + itaconyl-CoA + Pi in the mitochondria. MAR08662 (EC 6.2.1.5), encoded by (SUCLG1 and SUCLG2) or (SUCLA2 and SUCLG1). KEGG R02405; MetaNetX MNXR100883.
- ADP + itaconyl-CoA + Pi <-> ATP + CoA + itaconate in the mitochondria. MAR08663 (EC 6.2.1.5), encoded by (SUCLG1 and SUCLG2) or (SUCLA2 and SUCLG1). KEGG R02404; MetaNetX MNXR100884.
- (3S)-citramalyl-CoA -> H2O + mesaconyl-CoA in the mitochondria. MAR08665 (EC 4.2.1.56), no gene assigned. MetaNetX MNXR101512. Closed in the default model.
- ADP + mesaconyl-CoA + Pi <-> ATP + CoA + mesaconate in the mitochondria. MAR08667 (EC 6.2.1.5), encoded by (SUCLG1 and SUCLG2) or (SUCLA2 and SUCLG1). MetaNetX MNXR101452.
- CoA + GTP + mesaconate <-> GDP + mesaconyl-CoA + Pi in the mitochondria. MAR08668 (EC 6.2.1.5), encoded by (SUCLG1 and SUCLG2) or (SUCLA2 and SUCLG1). MetaNetX MNXR101453.
- H2O + mesaconyl-CoA -> acetyl-CoA + pyruvate in the mitochondria. MAR08669, no gene assigned. MetaNetX MNXR101469. Closed in the default model.
- (3S)-citramalyl-CoA -> acetyl-CoA + pyruvate in the mitochondria. MAR08666 (EC 4.1.3.25), no gene assigned. Rhea 22613, 22612; KEGG R00237; MetaNetX MNXR96735. Closed in the default model.